A KEGG organism pathway
Organism: Cellulomonas sp. C5510 (Prokaryotes > Bacteria > Actinomycetota > Cellulomonas)
Derived from the reference map by orthology, which does not show that the pathway is active here.

Genes:
* arc (K5O09_09125): proteasome ATPase [K13527]
* prcA (K5O09_09180): proteasome subunit alpha [K03432; EC 3.4.25.1]
* prcB (K5O09_09175): proteasome subunit beta [K03433; EC 3.4.25.1]

This pathway is Proteasome - Cellulomonas sp. C5510.
KEGG pathway celc03050
Class: Genetic Information Processing > Folding, sorting and degradation
